# Biosynthesis of secondary metabolites - Coprobacter secundus subsp. similis (part 1 of 2)
KEGG pathway copr01110
Organism: Coprobacter secundus subsp. similis (Prokaryotes > Bacteria > Bacteroidota > Coprobacter)
Derived from the reference map by orthology, which does not show that the pathway is active here.
Class: Pathway map

Valine/isoleucine biosynthesis, pyruvate => valine / 2-oxobutanoate => isoleucine (module M00019, complete in this genome):
(1) Pyruvate <=> (S)-2-Acetolactate. (S)-2-Acetolactate + CO2 <=> 2 Pyruvate (R00226, EC 2.2.1.6). Catalysed by acetolactate synthase I/II/III large subunit: Cop2CBH44_03240; acetolactate synthase I/III small subunit: Cop2CBH44_03250.
(2) (S)-2-Acetolactate <=> 3-Hydroxy-3-methyl-2-oxobutanoic acid (R05071, EC 1.1.1.86). Catalysed by ketol-acid reductoisomerase: Cop2CBH44_03270.
(3) 3-Hydroxy-3-methyl-2-oxobutanoic acid <=> (R)-2,3-Dihydroxy-3-methylbutanoate. (R)-2,3-Dihydroxy-3-methylbutanoate + NADP+ <=> 3-Hydroxy-3-methyl-2-oxobutanoic acid + NADPH + H+ (R04440, EC 1.1.1.86). Catalysed by ketol-acid reductoisomerase: Cop2CBH44_03270.
* Alternative to steps 2-3: (S)-2-Acetolactate => (R)-2,3-Dihydroxy-3-methylbutanoate. (R)-2,3-Dihydroxy-3-methylbutanoate + NADP+ <=> (S)-2-Acetolactate + NADPH + H+ (R04439, EC 1.1.1.86). Catalysed by ketol-acid reductoisomerase: Cop2CBH44_03270.
(4) (R)-2,3-Dihydroxy-3-methylbutanoate <=> 3-Methyl-2-oxobutanoic acid. (R)-2,3-Dihydroxy-3-methylbutanoate <=> 3-Methyl-2-oxobutanoic acid + H2O (R04441, EC 4.2.1.9). Catalysed by dihydroxy-acid dehydratase: ilvD (Cop2CBH44_03230).
(5) 3-Methyl-2-oxobutanoic acid <=> L-Valine. L-Valine + 2-Oxoglutarate <=> 3-Methyl-2-oxobutanoic acid + L-Glutamate (R01214, EC 2.6.1.42). Catalysed by branched-chain amino acid aminotransferase: Cop2CBH44_30350.
(6) New starting compound: 2-Oxobutanoate <=> (S)-2-Aceto-2-hydroxybutanoate. Pyruvate + 2-Oxobutanoate <=> (S)-2-Aceto-2-hydroxybutanoate + CO2 (R08648, EC 2.2.1.6). Catalysed by acetolactate synthase I/II/III large subunit: Cop2CBH44_03240; acetolactate synthase I/III small subunit: Cop2CBH44_03250.
(7) (S)-2-Aceto-2-hydroxybutanoate <=> (R)-3-Hydroxy-3-methyl-2-oxopentanoate (R05069, EC 1.1.1.86). Catalysed by ketol-acid reductoisomerase: Cop2CBH44_03270.
(8) (R)-3-Hydroxy-3-methyl-2-oxopentanoate <=> (R)-2,3-Dihydroxy-3-methylpentanoate. (R)-2,3-Dihydroxy-3-methylpentanoate + NADP+ <=> (R)-3-Hydroxy-3-methyl-2-oxopentanoate + NADPH + H+ (R05068, EC 1.1.1.86). Catalysed by ketol-acid reductoisomerase: Cop2CBH44_03270.
(9) (R)-2,3-Dihydroxy-3-methylpentanoate <=> (S)-3-Methyl-2-oxopentanoic acid. (R)-2,3-Dihydroxy-3-methylpentanoate <=> (S)-3-Methyl-2-oxopentanoic acid + H2O (R05070, EC 4.2.1.9). Catalysed by dihydroxy-acid dehydratase: ilvD.
(10) (S)-3-Methyl-2-oxopentanoic acid <=> L-Isoleucine. L-Isoleucine + 2-Oxoglutarate <=> (S)-3-Methyl-2-oxopentanoic acid + L-Glutamate (R02199, EC 2.6.1.42). Catalysed by branched-chain amino acid aminotransferase: Cop2CBH44_30350.

Histidine biosynthesis, PRPP => histidine (module M00026, complete in this genome):
(1) 5-Phospho-alpha-D-ribose 1-diphosphate <=> 1-(5-Phospho-D-ribosyl)-ATP. 1-(5-Phospho-D-ribosyl)-ATP + Diphosphate <=> ATP + 5-Phospho-alpha-D-ribose 1-diphosphate (R01071, EC 2.4.2.17). Catalysed by ATP phosphoribosyltransferase: hisG (Cop2CBH44_15620).
(2) 1-(5-Phospho-D-ribosyl)-ATP <=> Phosphoribosyl-AMP. 1-(5-Phospho-D-ribosyl)-ATP + H2O <=> Phosphoribosyl-AMP + Diphosphate (R04035, EC 3.6.1.31). Catalysed by phosphoribosyl-AMP cyclohydrolase / phosphoribosyl-ATP pyrophosphohydrolase: hisI (Cop2CBH44_08290).
(3) Phosphoribosyl-AMP <=> 5-(5-Phospho-D-ribosylaminoformimino)-1-(5-phosphoribosyl)-imidazole-4-carboxamide. Phosphoribosyl-AMP + H2O <=> 5-(5-Phospho-D-ribosylaminoformimino)-1-(5-phosphoribosyl)-imidazole-4-carboxamide (R04037, EC 3.5.4.19). Catalysed by phosphoribosyl-AMP cyclohydrolase / phosphoribosyl-ATP pyrophosphohydrolase: hisI.
(4) 5-(5-Phospho-D-ribosylaminoformimino)-1-(5-phosphoribosyl)-imidazole-4-carboxamide <=> N-(5'-Phospho-D-1'-ribulosylformimino)-5-amino-1-(5''-phospho-D-ribosyl)-4-imidazolecarboxamide (R04640, EC 5.3.1.16). Catalysed by phosphoribosylformimino-5-aminoimidazole carboxamide ribotide isomerase: hisA (Cop2CBH44_08310).
(5) N-(5'-Phospho-D-1'-ribulosylformimino)-5-amino-1-(5''-phospho-D-ribosyl)-4-imidazolecarboxamide <=> D-erythro-1-(Imidazol-4-yl)glycerol 3-phosphate. N-(5'-Phospho-D-1'-ribulosylformimino)-5-amino-1-(5''-phospho-D-ribosyl)-4-imidazolecarboxamide + L-Glutamine <=> D-erythro-1-(Imidazol-4-yl)glycerol 3-phosphate + 1-(5'-Phosphoribosyl)-5-amino-4-imidazolecarboxamide + L-Glutamate (R04558, EC 4.3.2.10). Catalysed by imidazole glycerol-phosphate synthase subunit HisF: hisF (Cop2CBH44_08300); imidazole glycerol-phosphate synthase subunit HisH: hisH (Cop2CBH44_08320).
(6) D-erythro-1-(Imidazol-4-yl)glycerol 3-phosphate <=> 3-(Imidazol-4-yl)-2-oxopropyl phosphate. D-erythro-1-(Imidazol-4-yl)glycerol 3-phosphate <=> 3-(Imidazol-4-yl)-2-oxopropyl phosphate + H2O (R03457, EC 4.2.1.19). Catalysed by imidazoleglycerol-phosphate dehydratase / histidinol-phosphatase: hisB (Cop2CBH44_15590).
(7) 3-(Imidazol-4-yl)-2-oxopropyl phosphate <=> L-Histidinol phosphate. L-Histidinol phosphate + 2-Oxoglutarate <=> 3-(Imidazol-4-yl)-2-oxopropyl phosphate + L-Glutamate (R03243, EC 2.6.1.9). Catalysed by histidinol-phosphate aminotransferase: hisC (Cop2CBH44_15600).
(8) L-Histidinol phosphate <=> L-Histidinol. L-Histidinol phosphate + H2O <=> L-Histidinol + Orthophosphate (R03013, EC 3.1.3.15). Catalysed by imidazoleglycerol-phosphate dehydratase / histidinol-phosphatase: hisB; histidinol-phosphatase (PHP family): Cop2CBH44_23660.
(9) L-Histidinol <=> L-Histidinal. L-Histidinol + NAD+ <=> L-Histidinal + NADH + H+ (R03012, EC 1.1.1.23). Catalysed by histidinol dehydrogenase: hisD (Cop2CBH44_15610).
(10) L-Histidinal <=> L-Histidine. L-Histidinal + H2O + NAD+ <=> L-Histidine + NADH + H+ (R01163, EC 1.1.1.23). Catalysed by histidinol dehydrogenase: hisD.

Riboflavin biosynthesis, plants and bacteria, GTP => riboflavin/FMN/FAD (module M00125, complete in this genome):
(1) GTP <=> 2,5-Diamino-6-(5-phospho-D-ribosylamino)pyrimidin-4(3H)-one. GTP + 4 H2O <=> Formate + 2,5-Diamino-6-(5-phospho-D-ribosylamino)pyrimidin-4(3H)-one + 2 Orthophosphate (R00425, EC 3.5.4.25). Catalysed by 3,4-dihydroxy 2-butanone 4-phosphate synthase / GTP cyclohydrolase II: ribBA (Cop2CBH44_26760).
(2) 2,5-Diamino-6-(5-phospho-D-ribosylamino)pyrimidin-4(3H)-one <=> 5-Amino-6-(5'-phosphoribosylamino)uracil. 2,5-Diamino-6-(5-phospho-D-ribosylamino)pyrimidin-4(3H)-one + H2O <=> 5-Amino-6-(5'-phosphoribosylamino)uracil + Ammonia (R03459, EC 3.5.4.26). Catalysed by diaminohydroxyphosphoribosylaminopyrimidine deaminase / 5-amino-6-(5-phosphoribosylamino)uracil reductase: Cop2CBH44_25550.
(3) 5-Amino-6-(5'-phosphoribosylamino)uracil <=> 5-Amino-6-(5'-phospho-D-ribitylamino)uracil. 5-Amino-6-(5'-phospho-D-ribitylamino)uracil + NADP+ <=> 5-Amino-6-(5'-phosphoribosylamino)uracil + NADPH + H+ (R03458, EC 1.1.1.193). Catalysed by diaminohydroxyphosphoribosylaminopyrimidine deaminase / 5-amino-6-(5-phosphoribosylamino)uracil reductase: Cop2CBH44_25550.
(4) 5-Amino-6-(5'-phospho-D-ribitylamino)uracil <=> 5-Amino-6-(1-D-ribitylamino)uracil. 5-Amino-6-(5'-phospho-D-ribitylamino)uracil + H2O <=> 5-Amino-6-(1-D-ribitylamino)uracil + Orthophosphate (R07280, EC 3.1.3.104). Catalysed by 5-amino-6-(5-phospho-D-ribitylamino)uracil phosphatase: Cop2CBH44_24290.
(5) New starting compound: D-Ribulose 5-phosphate <=> L-3,4-Dihydroxybutan-2-one 4-phosphate. D-Ribulose 5-phosphate <=> L-3,4-Dihydroxybutan-2-one 4-phosphate + Formate (R07281, EC 4.1.99.12). Catalysed by 3,4-dihydroxy 2-butanone 4-phosphate synthase / GTP cyclohydrolase II: ribBA.
(6) 5-Amino-6-(1-D-ribitylamino)uracil + L-3,4-Dihydroxybutan-2-one 4-phosphate <=> 6,7-Dimethyl-8-(D-ribityl)lumazine. 5-Amino-6-(1-D-ribitylamino)uracil + L-3,4-Dihydroxybutan-2-one 4-phosphate <=> 6,7-Dimethyl-8-(D-ribityl)lumazine + 2 H2O + Orthophosphate (R04457, EC 2.5.1.78). Catalysed by 6,7-dimethyl-8-ribityllumazine synthase: ribH (Cop2CBH44_24950).
(7) 6,7-Dimethyl-8-(D-ribityl)lumazine <=> Riboflavin. 2 6,7-Dimethyl-8-(D-ribityl)lumazine <=> Riboflavin + 5-Amino-6-(1-D-ribitylamino)uracil (R00066, EC 2.5.1.9). Catalysed by riboflavin synthase: Cop2CBH44_14680.
(8) Riboflavin <=> FMN. ATP + Riboflavin <=> ADP + FMN (R00549, EC 2.7.1.26). Catalysed by riboflavin kinase / FMN adenylyltransferase: Cop2CBH44_24540.
(9) FMN <=> FAD. ATP + FMN <=> Diphosphate + FAD (R00161, EC 2.7.7.2). Catalysed by riboflavin kinase / FMN adenylyltransferase: Cop2CBH44_24540.

Lysine biosynthesis, DAP aminotransferase pathway, aspartate => lysine (module M00527, complete in this genome):
(1) L-Aspartate <=> 4-Phospho-L-aspartate. ATP + L-Aspartate <=> ADP + 4-Phospho-L-aspartate (R00480, EC 2.7.2.4). Catalysed by aspartate kinase: Cop2CBH44_08270; bifunctional aspartokinase / homoserine dehydrogenase 1: Cop2CBH44_26530.
(2) 4-Phospho-L-aspartate <=> L-Aspartate 4-semialdehyde. L-Aspartate 4-semialdehyde + Orthophosphate + NADP+ <=> 4-Phospho-L-aspartate + NADPH + H+ (R02291, EC 1.2.1.11). Catalysed by aspartate-semialdehyde dehydrogenase: asd (Cop2CBH44_21180).
(3) L-Aspartate 4-semialdehyde <=> (2S,4S)-4-Hydroxy-2,3,4,5-tetrahydrodipicolinate. L-Aspartate 4-semialdehyde + Pyruvate <=> (2S,4S)-4-Hydroxy-2,3,4,5-tetrahydrodipicolinate + H2O (R10147, EC 4.3.3.7). Catalysed by 4-hydroxy-tetrahydrodipicolinate synthase: dapA (Cop2CBH44_06820).
(4) (2S,4S)-4-Hydroxy-2,3,4,5-tetrahydrodipicolinate <=> 2,3,4,5-Tetrahydrodipicolinate. 2,3,4,5-Tetrahydrodipicolinate + NAD+ + H2O <=> (2S,4S)-4-Hydroxy-2,3,4,5-tetrahydrodipicolinate + NADH + H+ (R04198, EC 1.17.1.8). Catalysed by 4-hydroxy-tetrahydrodipicolinate reductase: Cop2CBH44_22520. Alternatively: 2,3,4,5-Tetrahydrodipicolinate + NADP+ + H2O <=> (2S,4S)-4-Hydroxy-2,3,4,5-tetrahydrodipicolinate + NADPH + H+ (R04199, EC 1.17.1.8). Catalysed by 4-hydroxy-tetrahydrodipicolinate reductase: Cop2CBH44_22520.
(5) 2,3,4,5-Tetrahydrodipicolinate <=> LL-2,6-Diaminoheptanedioate. LL-2,6-Diaminoheptanedioate + 2-Oxoglutarate <=> 2,3,4,5-Tetrahydrodipicolinate + L-Glutamate + H2O (R07613, EC 2.6.1.83). Catalysed by LL-diaminopimelate aminotransferase: dapL (Cop2CBH44_05430), Cop2CBH44_07050.
(6) LL-2,6-Diaminoheptanedioate <=> meso-2,6-Diaminoheptanedioate (R02735, EC 5.1.1.7). Catalysed by diaminopimelate epimerase: dapF (Cop2CBH44_05420).
(7) meso-2,6-Diaminoheptanedioate <=> L-Lysine. meso-2,6-Diaminoheptanedioate <=> L-Lysine + CO2 (R00451, EC 4.1.1.20). Catalysed by diaminopimelate decarboxylase: lysA (Cop2CBH44_08260).

Tryptophan biosynthesis, chorismate => tryptophan (module M00023, complete in this genome):
(1) Chorismate <=> Anthranilate. Chorismate + Ammonia <=> Anthranilate + Pyruvate + H2O (R00985, EC 4.1.3.27). Catalysed by anthranilate synthase component I: Cop2CBH44_25420; anthranilate synthase component II: Cop2CBH44_25410. Alternatively: Chorismate + L-Glutamine <=> Anthranilate + Pyruvate + L-Glutamate (R00986, EC 4.1.3.27). Catalysed by anthranilate synthase component I: Cop2CBH44_25420; anthranilate synthase component II: Cop2CBH44_25410.
(2) Anthranilate <=> N-(5-Phospho-D-ribosyl)anthranilate. N-(5-Phospho-D-ribosyl)anthranilate + Diphosphate <=> Anthranilate + 5-Phospho-alpha-D-ribose 1-diphosphate (R01073, EC 2.4.2.18). Catalysed by anthranilate phosphoribosyltransferase: trpD (Cop2CBH44_25400).
(3) N-(5-Phospho-D-ribosyl)anthranilate <=> 1-(2-Carboxyphenylamino)-1-deoxy-D-ribulose 5-phosphate (R03509, EC 5.3.1.24). Catalysed by phosphoribosylanthranilate isomerase: trpF (Cop2CBH44_25380).
(4) 1-(2-Carboxyphenylamino)-1-deoxy-D-ribulose 5-phosphate <=> Indoleglycerol phosphate. 1-(2-Carboxyphenylamino)-1-deoxy-D-ribulose 5-phosphate <=> Indoleglycerol phosphate + CO2 + H2O (R03508, EC 4.1.1.48). Catalysed by indole-3-glycerol phosphate synthase: trpC (Cop2CBH44_25390).
(5) Indoleglycerol phosphate <=> L-Tryptophan. L-Serine + Indoleglycerol phosphate <=> L-Tryptophan + D-Glyceraldehyde 3-phosphate + H2O (R02722, EC 4.2.1.20). Catalysed by tryptophan synthase alpha chain: trpA (Cop2CBH44_25370); tryptophan synthase beta chain: trpB (Cop2CBH44_25430); tryptophan synthase beta chain: Cop2CBH44_27960.

Leucine biosynthesis, 2-oxoisovalerate => 2-oxoisocaproate (module M00432, complete in this genome):
(1) 3-Methyl-2-oxobutanoic acid + Acetyl-CoA <=> alpha-Isopropylmalate. alpha-Isopropylmalate + CoA <=> Acetyl-CoA + 3-Methyl-2-oxobutanoic acid + H2O (R01213, EC 2.3.3.13). Catalysed by 2-isopropylmalate synthase: leuA (Cop2CBH44_10650).
(2) alpha-Isopropylmalate <=> (2R,3S)-3-Isopropylmalate. alpha-Isopropylmalate <=> 2-Isopropylmaleate + H2O (R03968, EC 4.2.1.33). Catalysed by 3-isopropylmalate/(R)-2-methylmalate dehydratase large subunit: leuC (Cop2CBH44_10660); 3-isopropylmalate/(R)-2-methylmalate dehydratase small subunit: Cop2CBH44_10670. Then: (2R,3S)-3-Isopropylmalate <=> 2-Isopropylmaleate + H2O (R04001, EC 4.2.1.33). Catalysed by 3-isopropylmalate/(R)-2-methylmalate dehydratase large subunit: leuC; 3-isopropylmalate/(R)-2-methylmalate dehydratase small subunit: Cop2CBH44_10670.
(3) (2R,3S)-3-Isopropylmalate => 4-Methyl-2-oxopentanoate. (2R,3S)-3-Isopropylmalate + NAD+ <=> (2S)-2-Isopropyl-3-oxosuccinate + NADH + H+ (R04426, EC 1.1.1.85). Catalysed by 3-isopropylmalate dehydrogenase: leuB (Cop2CBH44_10690). Then: 4-Methyl-2-oxopentanoate + CO2 <=> (2S)-2-Isopropyl-3-oxosuccinate (R01652). Non-enzymatic.

dTDP-L-Rha biosynthesis, Glc-1P => dTDP-L-Rha (module M00793, complete in this genome):
(1) D-Glucose 1-phosphate <=> dTDP-glucose. dTTP + D-Glucose 1-phosphate <=> Diphosphate + dTDP-glucose (R02328, EC 2.7.7.24). Catalysed by glucose-1-phosphate thymidylyltransferase: Cop2CBH44_14250, Cop2CBH44_15980.
(2) dTDP-glucose <=> dTDP-4-oxo-6-deoxy-D-glucose. dTDP-glucose <=> dTDP-4-oxo-6-deoxy-D-glucose + H2O (R06513, EC 4.2.1.46). Catalysed by dTDP-glucose 4,6-dehydratase: Cop2CBH44_14260.
(3) dTDP-4-oxo-6-deoxy-D-glucose <=> dTDP-4-dehydro-beta-L-rhamnose (R06514, EC 5.1.3.13). Catalysed by dTDP-4-dehydrorhamnose 3,5-epimerase: Cop2CBH44_20730.
(4) dTDP-4-dehydro-beta-L-rhamnose <=> dTDP-L-rhamnose. dTDP-L-rhamnose + NADP+ <=> dTDP-4-dehydro-beta-L-rhamnose + NADPH + H+ (R02777, EC 1.1.1.133). Catalysed by dTDP-4-dehydrorhamnose reductase: Cop2CBH44_12710.

Cysteine biosynthesis, serine => cysteine (module M00021, complete in this genome):
(1) L-Serine <=> O-Acetyl-L-serine. L-Serine + Acetyl-CoA <=> O-Acetyl-L-serine + CoA (R00586, EC 2.3.1.30). Catalysed by serine O-acetyltransferase: Cop2CBH44_22570.
(2) O-Acetyl-L-serine + Hydrogen sulfide <=> L-Cysteine. O-Acetyl-L-serine + Hydrogen sulfide <=> L-Cysteine + Acetate (R00897, EC 2.5.1.47). Catalysed by cysteine synthase: Cop2CBH44_18000.

C5 isoprenoid biosynthesis, non-mevalonate pathway (module M00096, partly present):
(1) D-Glyceraldehyde 3-phosphate + Pyruvate <=> 1-Deoxy-D-xylulose 5-phosphate. Pyruvate + D-Glyceraldehyde 3-phosphate <=> 1-Deoxy-D-xylulose 5-phosphate + CO2 (R05636, EC 2.2.1.7). Catalysed by 1-deoxy-D-xylulose-5-phosphate synthase: dxs (Cop2CBH44_07090).
(2) 1-Deoxy-D-xylulose 5-phosphate <=> 2-C-Methyl-D-erythritol 4-phosphate. 2-C-Methyl-D-erythritol 4-phosphate + NADP+ <=> 1-Deoxy-D-xylulose 5-phosphate + NADPH + H+ (R05688, EC 1.1.1.267). Catalysed by 1-deoxy-D-xylulose-5-phosphate reductoisomerase: dxr (Cop2CBH44_10750).
(3) 2-C-Methyl-D-erythritol 4-phosphate <=> 4-(Cytidine 5'-diphospho)-2-C-methyl-D-erythritol. 2-C-Methyl-D-erythritol 4-phosphate + CTP <=> 4-(Cytidine 5'-diphospho)-2-C-methyl-D-erythritol + Diphosphate (R05633, EC 2.7.7.60). Catalysed by 2-C-methyl-D-erythritol 4-phosphate cytidylyltransferase: ispD (Cop2CBH44_12440).
(4) 4-(Cytidine 5'-diphospho)-2-C-methyl-D-erythritol <=> 2-Phospho-4-(cytidine 5'-diphospho)-2-C-methyl-D-erythritol. 4-(Cytidine 5'-diphospho)-2-C-methyl-D-erythritol + ATP <=> 2-Phospho-4-(cytidine 5'-diphospho)-2-C-methyl-D-erythritol + ADP (R05634, EC 2.7.1.148). Catalysed by 4-diphosphocytidyl-2-C-methyl-D-erythritol kinase: ispE (Cop2CBH44_28880).
(5) 2-Phospho-4-(cytidine 5'-diphospho)-2-C-methyl-D-erythritol <=> 2-C-Methyl-D-erythritol 2,4-cyclodiphosphate. 2-Phospho-4-(cytidine 5'-diphospho)-2-C-methyl-D-erythritol <=> 2-C-Methyl-D-erythritol 2,4-cyclodiphosphate + CMP (R05637, EC 4.6.1.12). Catalysed by 2-C-methyl-D-erythritol 2,4-cyclodiphosphate synthase: ispF (Cop2CBH44_25160).
(6) 2-C-Methyl-D-erythritol 2,4-cyclodiphosphate <=> 1-Hydroxy-2-methyl-2-butenyl 4-diphosphate. 2-C-Methyl-D-erythritol 2,4-cyclodiphosphate + 2 Reduced ferredoxin <=> 1-Hydroxy-2-methyl-2-butenyl 4-diphosphate + H2O + 2 Oxidized ferredoxin (R08689, EC 1.17.7.1). Catalysed by (E)-4-hydroxy-3-methylbut-2-enyl-diphosphate synthase: ispG (Cop2CBH44_24430). Alternatively: 1-Hydroxy-2-methyl-2-butenyl 4-diphosphate + H2O + Oxidized flavodoxin <=> 2-C-Methyl-D-erythritol 2,4-cyclodiphosphate + Reduced flavodoxin (R10859, EC 1.17.7.3). Catalysed by (E)-4-hydroxy-3-methylbut-2-enyl-diphosphate synthase: ispG.
(7) 1-Hydroxy-2-methyl-2-butenyl 4-diphosphate <=> Isopentenyl diphosphate. 1-Hydroxy-2-methyl-2-butenyl 4-diphosphate + 2 Reduced ferredoxin + 2 H+ <=> Isopentenyl diphosphate + 2 Oxidized ferredoxin + H2O (R05884, EC 1.17.7.4). Catalysed by 4-hydroxy-3-methylbut-2-en-1-yl diphosphate reductase: ispH (Cop2CBH44_18160).
(8) Isopentenyl diphosphate <=> Dimethylallyl diphosphate. Reaction R01123. No gene is listed for this step.

Menaquinone biosynthesis, chorismate (+ polyprenyl-PP) => menaquinol (module M00116, partly present):
(1) Chorismate <=> Isochorismate (R01717, EC 5.4.4.2). Catalysed by isochorismate synthase: menF (Cop2CBH44_15660).
(2) Isochorismate <=> 2-Succinyl-5-enolpyruvyl-6-hydroxy-3-cyclohexene-1-carboxylate. Isochorismate + 2-Oxoglutarate <=> 2-Succinyl-5-enolpyruvyl-6-hydroxy-3-cyclohexene-1-carboxylate + CO2 (R08165, EC 2.2.1.9). Catalysed by 2-succinyl-5-enolpyruvyl-6-hydroxy-3-cyclohexene-1-carboxylate synthase: menD (Cop2CBH44_15650).
(3) 2-Succinyl-5-enolpyruvyl-6-hydroxy-3-cyclohexene-1-carboxylate <=> (1R,6R)-6-Hydroxy-2-succinylcyclohexa-2,4-diene-1-carboxylate. Reaction R08166. No gene is listed for this step.
(4) (1R,6R)-6-Hydroxy-2-succinylcyclohexa-2,4-diene-1-carboxylate <=> 2-Succinylbenzoate. 2-Succinylbenzoate + H2O <=> (1R,6R)-6-Hydroxy-2-succinylcyclohexa-2,4-diene-1-carboxylate (R04031, EC 4.2.1.113). Catalysed by o-succinylbenzoate synthase: menC (Cop2CBH44_15570).
(5) 2-Succinylbenzoate <=> 2-Succinylbenzoyl-CoA. ATP + 2-Succinylbenzoate + CoA <=> AMP + Diphosphate + 2-Succinylbenzoyl-CoA (R04030, EC 6.2.1.26). Catalysed by o-succinylbenzoate---CoA ligase: Cop2CBH44_15560.
(6) 2-Succinylbenzoyl-CoA <=> 1,4-Dihydroxy-2-naphthoyl-CoA. 2-Succinylbenzoyl-CoA <=> 1,4-Dihydroxy-2-naphthoyl-CoA + H2O (R07263, EC 4.1.3.36). Catalysed by naphthoate synthase: menB (Cop2CBH44_15580).
(7) 1,4-Dihydroxy-2-naphthoyl-CoA <=> 1,4-Dihydroxy-2-naphthoate. Reaction R07262. No gene is listed for this step.
(8) 1,4-Dihydroxy-2-naphthoate + all-trans-Polyprenyl diphosphate <=> Demethylmenaquinol. all-trans-Polyprenyl diphosphate + 1,4-Dihydroxy-2-naphthoate <=> Demethylmenaquinol + Diphosphate + CO2 (R10757, EC 2.5.1.74). Catalysed by 1,4-dihydroxy-2-naphthoate polyprenyltransferase: menA (Cop2CBH44_14660).
(9) Demethylmenaquinol <=> Menaquinol. Demethylmenaquinol + S-Adenosyl-L-methionine <=> Menaquinol + S-Adenosyl-L-homocysteine (R09736, EC 2.1.1.163). Catalysed by demethylmenaquinone methyltransferase / 2-methoxy-6-polyprenyl-1,4-benzoquinol methylase: menG (Cop2CBH44_12540).

Shikimate pathway, phosphoenolpyruvate + erythrose-4P => chorismate (module M00022, partly present):
(1) Phosphoenolpyruvate + D-Erythrose 4-phosphate <=> 2-Dehydro-3-deoxy-D-arabino-heptonate 7-phosphate. Reaction R01826. No gene is listed for this step.
(2) 2-Dehydro-3-deoxy-D-arabino-heptonate 7-phosphate <=> 3-Dehydroquinate. 2-Dehydro-3-deoxy-D-arabino-heptonate 7-phosphate <=> 3-Dehydroquinate + Orthophosphate (R03083, EC 4.2.3.4). Catalysed by 3-dehydroquinate synthase: Cop2CBH44_27010.
(3) 3-Dehydroquinate <=> 3-Dehydroshikimate. 3-Dehydroquinate <=> 3-Dehydroshikimate + H2O (R03084, EC 4.2.1.10). Catalysed by 3-dehydroquinate dehydratase II: aroQ (Cop2CBH44_21760).
(4) 3-Dehydroshikimate <=> Shikimate. Reaction R02413. No gene is listed for this step.
(5) Shikimate <=> Shikimate 3-phosphate. ATP + Shikimate <=> ADP + Shikimate 3-phosphate (R02412, EC 2.7.1.71). Catalysed by shikimate kinase: aroK (Cop2CBH44_24230).
(6) Shikimate 3-phosphate <=> 5-O-(1-Carboxyvinyl)-3-phosphoshikimate. Phosphoenolpyruvate + Shikimate 3-phosphate <=> Orthophosphate + 5-O-(1-Carboxyvinyl)-3-phosphoshikimate (R03460, EC 2.5.1.19). Catalysed by 3-phosphoshikimate 1-carboxyvinyltransferase: aroA (Cop2CBH44_18100).
(7) 5-O-(1-Carboxyvinyl)-3-phosphoshikimate <=> Chorismate. 5-O-(1-Carboxyvinyl)-3-phosphoshikimate <=> Chorismate + Orthophosphate (R01714, EC 4.2.3.5). Catalysed by chorismate synthase: aroC (Cop2CBH44_17790).

Threonine biosynthesis, aspartate => homoserine => threonine (module M00018, partly present):
(1) L-Aspartate <=> 4-Phospho-L-aspartate. Reaction R00480 (Cop2CBH44_08270, Cop2CBH44_26530), as in step 1 of module M00527.
(2) 4-Phospho-L-aspartate <=> L-Aspartate 4-semialdehyde. Reaction R02291 (asd), as in step 2 of module M00527.
(3) L-Aspartate 4-semialdehyde <=> L-Homoserine. L-Homoserine + NAD+ <=> L-Aspartate 4-semialdehyde + NADH + H+ (R01773, EC 1.1.1.3). Catalysed by bifunctional aspartokinase / homoserine dehydrogenase 1: Cop2CBH44_26530. Alternatively: L-Homoserine + NADP+ <=> L-Aspartate 4-semialdehyde + NADPH + H+ (R01775, EC 1.1.1.3). Catalysed by bifunctional aspartokinase / homoserine dehydrogenase 1: Cop2CBH44_26530.
(4) L-Homoserine <=> O-Phospho-L-homoserine. Reaction R01771. No gene is listed for this step.
(5) O-Phospho-L-homoserine <=> L-Threonine. O-Phospho-L-homoserine + H2O <=> L-Threonine + Orthophosphate (R01466, EC 4.2.3.1). Catalysed by threonine synthase: Cop2CBH44_26510.

Glyoxylate cycle (module M00012, partly present):
(1) Acetyl-CoA + Oxaloacetate <=> Citrate. Citrate + CoA <=> Acetyl-CoA + H2O + Oxaloacetate (R00351, EC 2.3.3.1). Catalysed by citrate synthase: Cop2CBH44_06150.
(2) Citrate <=> cis-Aconitate. Citrate <=> cis-Aconitate + H2O (R01325, EC 4.2.1.3). Catalysed by aconitate hydratase: Cop2CBH44_06130.
(3) cis-Aconitate <=> Isocitrate. Isocitrate <=> cis-Aconitate + H2O (R01900, EC 4.2.1.3). Catalysed by aconitate hydratase: Cop2CBH44_06130.
(4) Isocitrate <=> Glyoxylate. Reaction R00479. No gene is listed for this step.
(5) Acetyl-CoA + Glyoxylate => (S)-Malate. Reaction R00472 or R00473 then R10612. No gene is listed for this step.
(6) (S)-Malate <=> Oxaloacetate. (S)-Malate + NAD+ <=> Oxaloacetate + NADH + H+ (R00342, EC 1.1.1.37). Catalysed by malate dehydrogenase: Cop2CBH44_13880, mdh (Cop2CBH44_25150).

Pantothenate biosynthesis, valine/L-aspartate => pantothenate (module M00119, partly present):
(1) L-Valine <=> 3-Methyl-2-oxobutanoic acid. Reaction R01214 (Cop2CBH44_30350), as in step 5 of module M00019.
(2) 3-Methyl-2-oxobutanoic acid <=> 2-Dehydropantoate. 5,10-Methylenetetrahydrofolate + 3-Methyl-2-oxobutanoic acid + H2O <=> Tetrahydrofolate + 2-Dehydropantoate (R01226, EC 2.1.2.11). Catalysed by 3-methyl-2-oxobutanoate hydroxymethyltransferase: panB (Cop2CBH44_19530).
(3) 2-Dehydropantoate <=> (R)-Pantoate. Reaction R02472. No gene is listed for this step.
(4) New starting compound: L-Aspartate <=> beta-Alanine. L-Aspartate <=> beta-Alanine + CO2 (R00489, EC 4.1.1.11, 4.1.1.15). Catalysed by aspartate 1-decarboxylase: panD (Cop2CBH44_15500); glutamate decarboxylase: Cop2CBH44_16980.
(5) (R)-Pantoate + beta-Alanine <=> Pantothenate. ATP + (R)-Pantoate + beta-Alanine <=> AMP + Diphosphate + Pantothenate (R02473, EC 6.3.2.1). Catalysed by pantoate--beta-alanine ligase: panC (Cop2CBH44_15510).

Ornithine-ammonia cycle (module M00978, partly present):
(1) Ammonia <=> L-Glutamine. ATP + L-Glutamate + Ammonia <=> ADP + Orthophosphate + L-Glutamine (R00253, EC 6.3.1.2). Catalysed by glutamine synthetase: Cop2CBH44_05440, Cop2CBH44_28310.
(2) L-Glutamine <=> Carbamoyl phosphate. 2 ATP + L-Glutamine + HCO3- + H2O <=> 2 ADP + Orthophosphate + L-Glutamate + Carbamoyl phosphate (R00575, EC 6.3.5.5). Catalysed by carbamoyl-phosphate synthase large subunit: Cop2CBH44_05400, Cop2CBH44_12500, Cop2CBH44_15800, Cop2CBH44_22090; carbamoyl-phosphate synthase small subunit: carA (Cop2CBH44_05410).
(3) Carbamoyl phosphate <=> L-Citrulline. Reaction R01398. No gene is listed for this step.
(4) L-Citrulline <=> N-(L-Arginino)succinate. ATP + L-Citrulline + L-Aspartate <=> AMP + Diphosphate + N-(L-Arginino)succinate (R01954, EC 6.3.4.5). Catalysed by argininosuccinate synthase: Cop2CBH44_19780.
(5) N-(L-Arginino)succinate <=> L-Arginine. N-(L-Arginino)succinate <=> Fumarate + L-Arginine (R01086, EC 4.3.2.1). Catalysed by argininosuccinate lyase: argH (Cop2CBH44_25490).
(6) L-Arginine <=> CO2 + Ammonia. Reaction R13308. No gene is listed for this step.

Phenylalanine biosynthesis, chorismate => phenylpyruvate => phenylalanine (module M00024, partly present):
(1) Chorismate <=> Prephenate (R01715, EC 5.4.99.5). Catalysed by chorismate mutase: Cop2CBH44_07060.
(2) Prephenate <=> Phenylpyruvate. Prephenate <=> Phenylpyruvate + H2O + CO2 (R01373, EC 4.2.1.51). Catalysed by prephenate dehydratase: Cop2CBH44_07040.
(3) Phenylpyruvate <=> L-Phenylalanine. L-Phenylalanine + 2-Oxoglutarate <=> Phenylpyruvate + L-Glutamate (R00694, EC 2.6.1.1, 2.6.1.9). Catalysed by aspartate aminotransferase: Cop2CBH44_05640, Cop2CBH44_26710; histidinol-phosphate aminotransferase: hisC.

C10-C20 isoprenoid biosynthesis, bacteria (module M00364, partly present):
(1) Dimethylallyl diphosphate + Isopentenyl diphosphate <=> Geranyl diphosphate. Dimethylallyl diphosphate + Isopentenyl diphosphate <=> Diphosphate + Geranyl diphosphate (R01658, EC 2.5.1.1). Catalysed by geranylgeranyl diphosphate synthase, type II: Cop2CBH44_18130.
(2) Geranyl diphosphate + Isopentenyl diphosphate <=> trans,trans-Farnesyl diphosphate. Geranyl diphosphate + Isopentenyl diphosphate <=> Diphosphate + trans,trans-Farnesyl diphosphate (R02003, EC 2.5.1.10). Catalysed by geranylgeranyl diphosphate synthase, type II: Cop2CBH44_18130.
(3) trans,trans-Farnesyl diphosphate + Isopentenyl diphosphate <=> Geranylgeranyl diphosphate. trans,trans-Farnesyl diphosphate + Isopentenyl diphosphate <=> Diphosphate + Geranylgeranyl diphosphate (R02061, EC 2.5.1.29). Catalysed by geranylgeranyl diphosphate synthase, type II: Cop2CBH44_18130.

Further reactions:
* L-Glutamate <=> L-Glutamyl-tRNA(Glu). tRNA(Glu) + L-Glutamate + ATP <=> L-Glutamyl-tRNA(Glu) + Diphosphate + AMP (R05578, EC 6.1.1.17). Catalysed by glutamyl-tRNA synthetase: gltX (Cop2CBH44_25010).
* Hydroxymethylbilane <=> Uroporphyrinogen III. Hydroxymethylbilane <=> Uroporphyrinogen III + H2O (R03165, EC 4.2.1.75). Catalysed by uroporphyrinogen-III synthase: Cop2CBH44_23420.
* 2-Phosphoglycolate <=> Glycolate. 2-Phosphoglycolate + H2O <=> Glycolate + Orthophosphate (R01334, EC 3.1.3.18). Catalysed by phosphoglycolate phosphatase: Cop2CBH44_20690, Cop2CBH44_28750.
* Hydrogen peroxide <=> Oxygen. 2 Hydrogen peroxide <=> Oxygen + 2 H2O (R00009, EC 1.11.1.6). Catalysed by catalase: katA (Cop2CBH44_08410).
* Glycine <=> L-Serine. 5,10-Methylenetetrahydrofolate + Glycine + H2O <=> Tetrahydrofolate + L-Serine (R00945, EC 2.1.2.1). Catalysed by glycine hydroxymethyltransferase: glyA (Cop2CBH44_29600).
* Hydroxypyruvate <=> D-Glycerate. D-Glycerate + NAD+ <=> Hydroxypyruvate + NADH + H+ (R01388, EC 1.1.1.29). Catalysed by glycerate dehydrogenase: Cop2CBH44_04360.
* 2-Methoxy-6-all-trans-polyprenyl-1,4-benzoquinol <=> 5-Methoxy-2-methyl-3-(all-trans-polyprenyl)benzene-1,4-diol. S-Adenosyl-L-methionine + 2-Methoxy-6-all-trans-polyprenyl-1,4-benzoquinol <=> S-Adenosyl-L-homocysteine + 5-Methoxy-2-methyl-3-(all-trans-polyprenyl)benzene-1,4-diol (R09737, EC 2.1.1.201). Catalysed by demethylmenaquinone methyltransferase / 2-methoxy-6-polyprenyl-1,4-benzoquinol methylase: menG.
* D-Fructose 6-phosphate <=> D-Mannose 6-phosphate. D-Mannose 6-phosphate <=> D-Fructose 6-phosphate (R00772, EC 5.3.1.8). Catalysed by mannose-6-phosphate isomerase: Cop2CBH44_07640.
* D-Mannose 6-phosphate <=> D-Mannose 1-phosphate (R01818, EC 5.4.2.8). Catalysed by phosphomannomutase: Cop2CBH44_09570.
* D-Mannose 1-phosphate <=> GDP-mannose. GTP + D-Mannose 1-phosphate <=> Diphosphate + GDP-mannose (R00885, EC 2.7.7.13). Catalysed by mannose-1-phosphate guanylyltransferase: Cop2CBH44_14210, Cop2CBH44_24030, Cop2CBH44_29360.
* Anthraniloyl-CoA <=> 2-Methylquinolin-4-ol. Anthraniloyl-CoA + 2 Malonyl-CoA <=> 2-Methylquinolin-4-ol + 3 CO2 + 3 CoA (R12049, EC 2.3.1.-). Catalysed by acyl carrier protein: acpP (Cop2CBH44_24120).
* Indoleglycerol phosphate <=> Indole. Indoleglycerol phosphate <=> Indole + D-Glyceraldehyde 3-phosphate (R02340, EC 4.2.1.20). Catalysed by tryptophan synthase alpha chain: trpA; tryptophan synthase beta chain: trpB; tryptophan synthase beta chain: Cop2CBH44_27960.
* L-Methionine <=> S-Adenosyl-L-methionine. Orthophosphate + Diphosphate + S-Adenosyl-L-methionine <=> ATP + L-Methionine + H2O (R00177, EC 2.5.1.6). Catalysed by S-adenosylmethionine synthetase: metK (Cop2CBH44_22650).
* ADP-glucose <=> Amylose. ADP-glucose + Amylose <=> ADP + Amylose (R02421, EC 2.4.1.21). Catalysed by starch synthase: Cop2CBH44_15520.
* Amylose <=> Starch (R02110, EC 2.4.1.18). Catalysed by 1,4-alpha-glucan branching enzyme: Cop2CBH44_12390.
* L-Arogenate <=> L-Phenylalanine. L-Arogenate <=> L-Phenylalanine + H2O + CO2 (R00691, EC 4.2.1.51). Catalysed by prephenate dehydratase: Cop2CBH44_07040.
* trans,trans-Farnesyl diphosphate <=> di-trans,poly-cis-Undecaprenyl diphosphate. trans,trans-Farnesyl diphosphate + 8 Isopentenyl diphosphate <=> di-trans,poly-cis-Undecaprenyl diphosphate + 8 Diphosphate (R06447, EC 2.5.1.31). Catalysed by undecaprenyl diphosphate synthase: uppS (Cop2CBH44_25590).
* trans,trans-Farnesyl diphosphate <=> all-trans-Octaprenyl diphosphate. trans,trans-Farnesyl diphosphate + 5 Isopentenyl diphosphate <=> all-trans-Octaprenyl diphosphate + 5 Diphosphate (R09248, EC 2.5.1.90). Catalysed by octaprenyl-diphosphate synthase: Cop2CBH44_22270.
* S-Farnesyl protein <=> Protein C-terminal S-farnesyl-L-cysteine. S-Farnesyl protein + H2O <=> Protein C-terminal S-farnesyl-L-cysteine + Peptide (R09845, EC 3.4.24.84). Catalysed by STE24 endopeptidase: Cop2CBH44_15700.
